Reactions with no subsystem in Acetoanaerobium sticklandii (part 2 of 2)
Subsystem of KBase model GCF_000196455.1, a genome-scale metabolic model of Acetoanaerobium sticklandii. It holds 213 reactions and 166 genes.

104. 8-methyl-3-oxo-decanoyl-ACP:NADP+ oxidoreductase, EC 1.1.1.0
   NADPH + H+ + 8-methyl-3-oxo-decanoyl-ACP ⇌ NADP + 8-methyl-3-hydroxy-decanoyl-ACP  (cytosol)
   Genes: CLOST_RS04715 and CLOST_RS04005 and CLOST_RS01140

105. 8-methyl-3-hydroxy-decanoyl-ACP hydro-lyase, EC 4.2.1.0
   8-methyl-3-hydroxy-decanoyl-ACP → H2O + 8-methyl-trans-dec-2-enoyl-ACP  (cytosol)

106. 8-methyl-trans-dec-2-enoyl-ACP:NAD+ oxidoreductase (A-specific), EC 1.3.1.0
   NADH + H+ + 8-methyl-trans-dec-2-enoyl-ACP → NAD + 8-methyl-decanoyl-ACP  (cytosol)

107. 8-methyl-decanoyl-ACP:malonyl-[acyl-carrier-protein] C-acyltransferase (decarboxylating), EC 2.3.1.0
   Malonyl-acyl-carrierprotein- + 8-methyl-decanoyl-ACP → CO2 + ACP + 10-methyl-3-oxo-dodecanoyl-ACP  (cytosol)
   Genes: CLOST_RS04720 and CLOST_RS04695

108. 10-methyl-3-oxo-dodecanoyl-ACP:NADP+ oxidoreductase, EC 1.1.1.0
   NADPH + H+ + 10-methyl-3-oxo-dodecanoyl-ACP ⇌ NADP + 10-methyl-3-hydroxy-dodecanoyl-ACP  (cytosol)
   Genes: CLOST_RS04715 and CLOST_RS04005 and CLOST_RS01140

109. 10-methyl-3-hydroxy-dodecanoyl-ACP hydro-lyase, EC 4.2.1.0
   10-methyl-3-hydroxy-dodecanoyl-ACP → H2O + 10-methyl-trans-dodec-2-enoyl-ACP  (cytosol)

110. 10-methyl-trans-dodec-2-enoyl-ACP:NAD+ oxidoreductase (A-specific), EC 1.3.1.0
   NADH + H+ + 10-methyl-trans-dodec-2-enoyl-ACP → NAD + 10-methyl-dodecanoyl-ACP  (cytosol)

111. 10-methyl-dodecanoyl-ACP:malonyl-[acyl-carrier-protein] C-acyltransferase (decarboxylating), EC 2.3.1.0
   Malonyl-acyl-carrierprotein- + 10-methyl-dodecanoyl-ACP → CO2 + ACP + 12-methyl-3-oxo-tetra-decanoyl-ACP  (cytosol)
   Genes: CLOST_RS04720 and CLOST_RS04695

112. 12-methyl-3-oxo-tetra-decanoyl-ACP:NADP+ oxidoreductase, EC 1.1.1.0
   NADPH + H+ + 12-methyl-3-oxo-tetra-decanoyl-ACP ⇌ NADP + 12-methyl-3-hydroxy-tetra-decanoyl-ACP  (cytosol)
   Genes: CLOST_RS04715 and CLOST_RS04005 and CLOST_RS01140

113. 12-methyl-3-hydroxy-tetra-decanoyl-ACP hydro-lyase, EC 4.2.1.0
   12-methyl-3-hydroxy-tetra-decanoyl-ACP → H2O + 12-methyl-trans-tetra-dec-2-enoyl-ACP  (cytosol)

114. 12-methyl-trans-tetra-dec-2-enoyl-ACP:NAD+ oxidoreductase (A-specific), EC 1.3.1.0
   NADH + H+ + 12-methyl-trans-tetra-dec-2-enoyl-ACP → NAD + 12-methyl-tetra-decanoyl-ACP  (cytosol)

115. 12-methyl-tetra-decanoyl-ACP:malonyl-[acyl-carrier-protein] C-acyltransferase (decarboxylating), EC 2.3.1.0
   Malonyl-acyl-carrierprotein- + 12-methyl-tetra-decanoyl-ACP → CO2 + ACP + 14-methyl-3-oxo-hexa-decanoyl-ACP  (cytosol)
   Genes: CLOST_RS04720 and CLOST_RS04695

116. 14-methyl-3-oxo-hexa-decanoyl-ACP:NADP+ oxidoreductase, EC 1.1.1.0
   NADPH + H+ + 14-methyl-3-oxo-hexa-decanoyl-ACP ⇌ NADP + 14-methyl-3-hydroxy-hexa-decanoyl-ACP  (cytosol)
   Genes: CLOST_RS04715 and CLOST_RS04005 and CLOST_RS01140

117. 14-methyl-3-hydroxy-hexa-decanoyl-ACP hydro-lyase, EC 4.2.1.0
   14-methyl-3-hydroxy-hexa-decanoyl-ACP → H2O + 14-methyl-trans-hexa-dec-2-enoyl-ACP  (cytosol)

118. 14-methyl-trans-hexa-dec-2-enoyl-ACP:NAD+ oxidoreductase (A-specific), EC 1.3.1.0
   NADH + H+ + 14-methyl-trans-hexa-dec-2-enoyl-ACP → NAD + 14-methyl-hexa-decanoyl-ACP  (cytosol)

119. DNA replication
   → DNA replication  (cytosol)
   Genes: CLOST_RS13130 and CLOST_RS06085 and CLOST_RS08590 and CLOST_RS10800 and CLOST_RS07845 and CLOST_RS13420 and CLOST_RS03160 and CLOST_RS08040 and CLOST_RS13145 and CLOST_RS07565 and CLOST_RS07560 and CLOST_RS08360 and CLOST_RS13150 and CLOST_RS01855 and CLOST_RS08890 and CLOST_RS00720 and CLOST_RS00200 and CLOST_RS13020 and CLOST_RS07645 and CLOST_RS09385 and CLOST_RS03040

120. aminopeptidase, EC 3.4.13.18
   H2O + gly-asp-L ⇌ Glycine + L-Aspartate  (cytosol)
   Genes: CLOST_RS10950 or CLOST_RS01010 or CLOST_RS02100 or (CLOST_RS09660 and CLOST_RS07375) or CLOST_RS03585

121. Gly-Phe aminopeptidase, EC 3.4.11.2
   H2O + Gly-Phe ⇌ Glycine + L-Phenylalanine  (cytosol)
   Genes: CLOST_RS10950 or CLOST_RS01010 or CLOST_RS02100 or (CLOST_RS09660 and CLOST_RS07375) or CLOST_RS03585

122. aminopeptidase, EC 3.4.13.18
   H2O + L-alanylglycine ⇌ Glycine + L-Alanine  (cytosol)
   Genes: CLOST_RS10950 or CLOST_RS01010 or CLOST_RS02100 or (CLOST_RS09660 and CLOST_RS07375) or CLOST_RS03585

123. Gly-Try aminopeptidase, EC 3.4.11.2
   H2O + Gly-Tyr ⇌ Glycine + L-Tyrosine  (cytosol)
   Genes: CLOST_RS10950 or CLOST_RS01010 or CLOST_RS02100 or (CLOST_RS09660 and CLOST_RS07375) or CLOST_RS03585

124. aminopeptidase, EC 3.4.13.18
   H2O + Gly-Gln ⇌ Glycine + L-Glutamine  (cytosol)
   Genes: CLOST_RS10950 or CLOST_RS01010 or CLOST_RS02100 or (CLOST_RS09660 and CLOST_RS07375) or CLOST_RS03585

125. Gly-Cys aminopeptidase, EC 3.4.11.2
   H2O + Gly-Cys ⇌ Glycine + L-Cysteine  (cytosol)
   Genes: CLOST_RS10950 or CLOST_RS01010 or CLOST_RS02100 or (CLOST_RS09660 and CLOST_RS07375) or CLOST_RS03585

126. methionyl aminopeptidase
   H2O + gly-glu-L ⇌ L-Glutamate + Glycine  (cytosol)
   Genes: CLOST_RS10950 or CLOST_RS01010 or CLOST_RS02100 or (CLOST_RS09660 and CLOST_RS07375) or CLOST_RS03585

127. 10-Formyltetrahydrofolate:L-glutamate ligase (ADP-forming), EC 6.3.2.12, 6.3.2.17
   ATP + L-Glutamate + 10-Formyltetrahydrofolate → ADP + Phosphate + H+ + 10-Formyl-THF-L-glutamate  (cytosol)
   Genes: CLOST_RS03380
   KEGG R01654

128. methionyl aminopeptidase
   H2O + ala-L-glu-L ⇌ L-Glutamate + L-Alanine  (cytosol)
   Genes: CLOST_RS10950 or CLOST_RS01010 or CLOST_RS02100 or (CLOST_RS09660 and CLOST_RS07375) or CLOST_RS03585

129. 4-Hydroxy-L-glutamate:2-oxoglutarate aminotransferase, EC 2.6.1.23
   2-Oxoglutarate + 4-Hydroxy-L-glutamate ⇌ L-Glutamate + 4-Hydroxy-2-oxoglutarate  (cytosol)
   Genes: CLOST_RS04990 and CLOST_RS09755 and CLOST_RS06290 and CLOST_RS06375 and CLOST_RS02280
   KEGG R03266

130. methionyl aminopeptidase
   H2O + ala-L-Thr-L ⇌ L-Alanine + L-Threonine  (cytosol)
   Genes: CLOST_RS10950 or CLOST_RS01010 or CLOST_RS02100 or (CLOST_RS09660 and CLOST_RS07375) or CLOST_RS03585

131. aminopeptidase, EC 3.4.13.18
   H2O + Ala-Gln ⇌ L-Alanine + L-Glutamine  (cytosol)
   Genes: CLOST_RS10950 or CLOST_RS01010 or CLOST_RS02100 or (CLOST_RS09660 and CLOST_RS07375) or CLOST_RS03585

132. aminopeptidase, EC 3.4.13.18
   H2O + ala-L-asp-L ⇌ L-Alanine + L-Aspartate  (cytosol)
   Genes: CLOST_RS10950 or CLOST_RS01010 or CLOST_RS02100 or (CLOST_RS09660 and CLOST_RS07375) or CLOST_RS03585

133. aminopeptidase, EC 3.4.13.18
   H2O + Ala-His ⇌ L-Alanine + L-Histidine  (cytosol)
   Genes: CLOST_RS10950 or CLOST_RS01010 or CLOST_RS02100 or (CLOST_RS09660 and CLOST_RS07375) or CLOST_RS03585

134. methionyl aminopeptidase
   H2O + H+ + met-L-ala-L ⇌ L-Alanine + L-Methionine  (cytosol)
   Genes: CLOST_RS10950 or CLOST_RS01010 or CLOST_RS02100 or (CLOST_RS09660 and CLOST_RS07375) or CLOST_RS03585

135. aminopeptidase, EC 3.4.13.18
   H2O + Gly-Met ⇌ Glycine + L-Methionine  (cytosol)
   Genes: CLOST_RS10950 or CLOST_RS01010 or CLOST_RS02100 or (CLOST_RS09660 and CLOST_RS07375) or CLOST_RS03585

136. Gly-Leu aminopeptidase, EC 3.4.11.2
   H2O + Gly-Leu ⇌ Glycine + L-Leucine  (cytosol)
   Genes: CLOST_RS10950 or CLOST_RS01010 or CLOST_RS02100 or (CLOST_RS09660 and CLOST_RS07375) or CLOST_RS03585

137. methionyl aminopeptidase
   H2O + gly-asn-L ⇌ Glycine + L-Asparagine  (cytosol)
   Genes: CLOST_RS10950 or CLOST_RS01010 or CLOST_RS02100 or (CLOST_RS09660 and CLOST_RS07375) or CLOST_RS03585

138. 4-methyl-pentanoyl-ACP:malonyl-[acyl-carrier-protein] C-acyltransferase (decarboxylating), EC 2.3.1.0
   Malonyl-acyl-carrierprotein- + 4-methyl-pentanoyl-ACP → CO2 + ACP + 6-methyl-3-oxo-heptanoyl-ACP  (cytosol)
   Genes: CLOST_RS04720 and CLOST_RS04695

139. 6-methyl-3-oxo-heptanoyl-ACP:NADP+ oxidoreductase, EC 1.1.1.0
   NADPH + H+ + 6-methyl-3-oxo-heptanoyl-ACP ⇌ NADP + 6-methyl-3-hydroxy-heptanoyl-ACP  (cytosol)
   Genes: CLOST_RS04715 and CLOST_RS04005 and CLOST_RS01140

140. NAD kinase (dTTP), EC 2.7.1.23
   NAD + TTP ⇌ NADP + H+ + dTDP  (cytosol)
   Genes: CLOST_RS09780

141. palmitoyl-lipoteichoic acid synthesis (n=24), linked, N-acetylglucosamine substituted, EC 2.7.8.-
   24 UDP-N-acetylglucosamine + Palmitoyllipoteichoic acid (n=24), linked, unsubstituted ⇌ 24 UDP + Palmitoyllipoteichoic acid (n=24), linked, N-acetyl-D-glucosamine  (cytosol)
   Genes: CLOST_RS10705 and CLOST_RS06835

142. methionyl aminopeptidase
   H2O + gly-pro-L → Glycine + L-Proline  (cytosol)
   Genes: CLOST_RS10950 or CLOST_RS01010 or CLOST_RS02100 or (CLOST_RS09660 and CLOST_RS07375) or CLOST_RS03585

143. (S)-2-methylbutanoyl-CoA:oxygen 2,3-oxidoreductase, EC 1.3.99.2
   O2 + 2 2-Methylbutyryl-CoA → 2 H2O + 2 Tiglyl-CoA  (cytosol)
   Genes: CLOST_RS05865

144. 6-methyl-heptanoyl-ACP:malonyl-[acyl-carrier-protein] C-acyltransferase (decarboxylating), EC 2.3.1.0
   Malonyl-acyl-carrierprotein- + 6-methyl-heptanoyl-ACP → CO2 + ACP + 8-methyl-3-oxo-nonanoyl-ACP  (cytosol)
   Genes: CLOST_RS04720 and CLOST_RS04695

145. 8-methyl-3-oxo-nonanoyl-ACP:NADP+ oxidoreductase, EC 1.1.1.0
   NADPH + H+ + 8-methyl-3-oxo-nonanoyl-ACP ⇌ NADP + 8-methyl-3-hydroxy-nonanoyl-ACP  (cytosol)
   Genes: CLOST_RS04715 and CLOST_RS04005 and CLOST_RS01140

146. pyruvate ferredoxin oxidoreductase, EC 1.2.7.1
   CO2 + Acetyl-CoA + H+ + Reducedferredoxin ⇌ CoA + Pyruvate + Oxidizedferredoxin  (cytosol)
   Genes: CLOST_RS04030 or CLOST_RS04045 or CLOST_RS04040 or CLOST_RS09665

147. 2-Acetolactate pyruvate-lyase (carboxylating), EC 2.2.1.6
   TPP + ALCTT ⇌ Pyruvate + 2-Hydroxyethyl-ThPP  (cytosol)
   Genes: CLOST_RS07280
   KEGG R03050

148. (S)-2-Aceto-2-hydroxybutanoate pyruvate-lyase (carboxylating), EC 2.2.1.6
   2-Oxobutyrate + 2-Hydroxyethyl-ThPP ⇌ TPP + 2-Aceto-2-hydroxybutanoate  (cytosol)
   Genes: CLOST_RS07280
   KEGG R04673

149. anteisopentadecanoyl-lipoteichoic acid synthesis (n=24), linked, N-acetylglucosamine substituted, EC 2.7.8.-
   24 UDP-N-acetylglucosamine + Anteisopentadecanoyllipoteichoic acid (n=24), linked, unsubstituted ⇌ 24 UDP + Anteisopentadecanoyllipoteichoic acid (n=24), linked, N-acetyl-D-glucosamine  (cytosol)
   Genes: CLOST_RS10705 and CLOST_RS06835

150. NCAIR synthetase and NCAIR mutase
   ATP + H2CO3 + AIR → ADP + Phosphate + H+ + 5'-Phosphoribosyl-4-carboxy-5-aminoimidazole  (cytosol)
   Genes: CLOST_RS01810

151. 4-amino-5-hydroxymethyl-2-methylpyrimidine synthetase
   H2O + AIR ⇌ 0.5 O2 + Phosphate + H+ + Glycolaldehyde + Toxopyrimidine  (cytosol)
   Genes: CLOST_RS10125

152. Ethanolamine:oxygen oxidoreductase (deaminating), EC 1.4.3.8
   NH3 + H2O2 + Glycolaldehyde → H2O + O2 + Aminoethanol  (cytosol)
   KEGG R01469

153. Acetyl-CoA:carbon-dioxide ligase (ADP-forming), EC 6.4.1.2
   Acetyl-CoA + Carboxybiotin-carboxyl-carrier protein → Malonyl-CoA + Holo-[carboxylase]  (cytosol)
   Genes: CLOST_RS04685 and CLOST_RS04680 and CLOST_RS04930
   KEGG R04386

154. guanylate kinase (GMP:dATP)
   H+ + dATP + GMP ⇌ GDP + dADP  (cytosol)
   Genes: CLOST_RS09400

155. RNA transcription
   → RNA transcription  (cytosol)
   Genes: CLOST_RS08580 and CLOST_RS11115 and CLOST_RS03025 and CLOST_RS13115 and CLOST_RS08050 and CLOST_RS08005 and CLOST_RS10915 and CLOST_RS08885 and CLOST_RS05725 and CLOST_RS11120 and CLOST_RS12930

156. aminopeptidase, EC 3.4.13.18
   H2O + Ala-Leu → L-Alanine + L-Leucine  (cytosol)
   Genes: CLOST_RS10950 or CLOST_RS01010 or CLOST_RS02100 or (CLOST_RS09660 and CLOST_RS07375) or CLOST_RS03585

157. Protein biosynthesis
   → Protein biosynthesis  (cytosol)
   Genes: CLOST_RS06665 and CLOST_RS13205 and CLOST_RS05935 and CLOST_RS10925 and CLOST_RS08020 and CLOST_RS11020 and CLOST_RS05900 and CLOST_RS01475 and CLOST_RS10875 and CLOST_RS11130 and CLOST_RS05905 and CLOST_RS05415 and CLOST_RS10970 and CLOST_RS11110 and CLOST_RS10305 and CLOST_RS00925 and CLOST_RS05845 and CLOST_RS00445 and CLOST_RS10910 and CLOST_RS07030 and CLOST_RS07615 and CLOST_RS09480 and CLOST_RS11065 and CLOST_RS00290 and CLOST_RS13025 and CLOST_RS06660 and CLOST_RS10880 and CLOST_RS08640 and CLOST_RS10995 and CLOST_RS13015 and CLOST_RS11005 and CLOST_RS11030 and CLOST_RS08000 and CLOST_RS04980 and CLOST_RS12265 and CLOST_RS09045 and CLOST_RS11050 and CLOST_RS11105 and CLOST_RS10980 and CLOST_RS06915 and CLOST_RS12995 and CLOST_RS10755 and CLOST_RS13120 and CLOST_RS09325 and CLOST_RS05825 and CLOST_RS11000 and CLOST_RS11155 and CLOST_RS08960 and CLOST_RS10930 and CLOST_RS04900 and CLOST_RS10990 and CLOST_RS11045 and CLOST_RS07020 and CLOST_RS08540 and CLOST_RS11040 and CLOST_RS11015 and CLOST_RS11890 and CLOST_RS00295 and CLOST_RS11060 and CLOST_RS11265 and CLOST_RS10975 and CLOST_RS11285 and CLOST_RS10935 and CLOST_RS11035 and CLOST_RS11055 and CLOST_RS09460 and CLOST_RS02450 and CLOST_RS11010 and CLOST_RS10985 and CLOST_RS08965 and CLOST_RS10920 and CLOST_RS11125 and CLOST_RS11025 and CLOST_RS10965 and CLOST_RS11135 and CLOST_RS03375 and CLOST_RS09375 and CLOST_RS09125 and CLOST_RS05840

158. 12-methyl-tridecanoyl-ACP:malonyl-[acyl-carrier-protein] C-acyltransferase (decarboxylating), EC 2.3.1.0
   Malonyl-acyl-carrierprotein- + 12-methyl-tridecanoyl-ACP → CO2 + ACP + 14-methyl-3-oxo-pentadecanoyl-ACP  (cytosol)
   Genes: CLOST_RS04720 and CLOST_RS04695

159. 14-methyl-3-oxo-pentadecanoyl-ACP:NADP+ oxidoreductase, EC 1.1.1.0
   NADPH + H+ + 14-methyl-3-oxo-pentadecanoyl-ACP ⇌ NADP + 14-methyl-3-hydroxy-pentadecanoyl-ACP  (cytosol)
   Genes: CLOST_RS04715 and CLOST_RS04005 and CLOST_RS01140

160. NADH:hydrogen-peroxide oxidoreductase, EC 1.11.1.1
   NADH + H2O2 + H+ → 2 H2O + NAD  (cytosol)
   Genes: CLOST_RS01025
   KEGG R00090

161. 2-Acetolactate methylmutase, EC 5.4.99.3
   ALCTT ⇌ 2-Oxo-3-hydroxyisovalerate  (cytosol)
   Genes: CLOST_RS07270
   KEGG R03052

162. 3-Oxooctodecanoyl-ACP:malonyl-[acyl-carrier-protein] C-acyltransferase (decarboxylating), EC 2.3.1.0
   hexadecanoyl-acp + Malonyl-acyl-carrierprotein- → CO2 + ACP + 3-Oxooctodecanoyl-ACP  (cytosol)
   Genes: CLOST_RS04720 and CLOST_RS04695

163. 3-Hydroxyoctodecanoyl-ACP:NADP+ oxidoreductase, EC 1.1.1.0
   NADPH + H+ + 3-Oxooctodecanoyl-ACP ⇌ NADP + 3-Hydroxyoctodecanoyl-ACP  (cytosol)
   Genes: CLOST_RS04715 and CLOST_RS04005 and CLOST_RS01140

164. isopentadecanoyl-lipoteichoic acid synthesis (n=24), linked, N-acetylglucosamine substituted, EC 2.7.8.-
   24 UDP-N-acetylglucosamine + Isopentadecanoyllipoteichoic acid (n=24), linked, unsubstituted ⇌ 24 UDP + Isopentadecanoyllipoteichoic acid (n=24), linked, N-acetyl-D-glucosamine  (cytosol)
   Genes: CLOST_RS10705 and CLOST_RS06835

165. rxn04132
   H2O + 5-Hydroxyisourate → CO2 + H+ + (R)-Allantoin  (cytosol)
   KEGG R06063

166. Glycerone phosphate phosphohydrolase (alkaline optimum), EC 3.1.3.1, 3.1.3.2
   H2O + Glycerone-phosphate → Phosphate + Glycerone  (cytosol)
   Genes: CLOST_RS00425
   KEGG R01010

167. glycerol-3-phosphate: acyl-coa acyltransferase (16:0), EC 2.3.1.15
   H+ + Glycerol-3-phosphate + Palmitoyl-CoA → CoA + 1-hexadecanoyl-sn-glycerol 3-phosphate  (cytosol)
   Genes: CLOST_RS06910 and CLOST_RS09520

168. palmitoyl-1-acylglycerol-3-phosphate O-acyltransferase, EC 2.3.1.51
   Palmitoyl-CoA + 1-hexadecanoyl-sn-glycerol 3-phosphate → CoA + 1,2-dihexadecanoyl-sn-glycerol 3-phosphate  (cytosol)
   Genes: CLOST_RS07500

169. 4a-hydroxytetrahydrobiopterin hydro-lyase, EC 4.2.1.96
   4a-Hydroxytetrahydrobiopterin ⇌ H2O + Dihydrobiopterin  (cytosol)
   Genes: CLOST_RS09185
   KEGG R04734

170. D-glucose-6-phosphate aldose-ketose-isomerase, EC 5.3.1.9
   D-glucose-6-phosphate ⇌ D-fructose-6-phosphate  (cytosol)
   Genes: CLOST_RS03275
   KEGG R00771

171. Dihydrolipoamide:NAD+ oxidoreductase, EC 1.8.1.4
   NAD + Dihydrolipoamide ⇌ NADH + H+ + Lipoamide  (cytosol)
   Genes: CLOST_RS06020
   KEGG R01698

172. isohexadecanoyl-lipoteichoic acid synthesis (n=24), linked, N-acetylglucosamine substituted, EC 2.7.8.-
   24 UDP-N-acetylglucosamine + Isohexadecanoyllipoteichoic acid (n=24), linked, unsubstituted ⇌ 24 UDP + Isohexadecanoyllipoteichoic acid (n=24), linked, N-acetyl-D-glucosamine  (cytosol)
   Genes: CLOST_RS10705 and CLOST_RS06835

173. 1,4-alpha-glucan-branching enzyme
   Phosphate + Glycogen ⇌ Glucose-1-phosphate + glycogen(n-1)  (cytosol)
   Genes: CLOST_RS06265 and CLOST_RS05075

174. rxn04133
   H2O + 5-Hydroxyisourate → CO2 + H+ + Allantoin  (cytosol)
   KEGG R06064

175. 8-methyl-nonanoyl-ACP:malonyl-[acyl-carrier-protein] C-acyltransferase (decarboxylating), EC 2.3.1.0
   Malonyl-acyl-carrierprotein- + 8-methyl-nonanoyl-ACP → CO2 + ACP + 10-methyl-3-oxo-undecanoyl-ACP  (cytosol)
   Genes: CLOST_RS04720 and CLOST_RS04695

176. 10-methyl-3-oxo-undecanoyl-ACP:NADP+ oxidoreductase, EC 1.1.1.0
   NADPH + H+ + 10-methyl-3-oxo-undecanoyl-ACP ⇌ NADP + 10-methyl-3-hydroxy-undecanoyl-ACP  (cytosol)
   Genes: CLOST_RS04715 and CLOST_RS04005 and CLOST_RS01140

177. myristoyl-lipoteichoic acid synthesis (n=24), linked, N-acetylglucosamine substituted, EC 2.7.8.-
   24 UDP-N-acetylglucosamine + Myristoyllipoteichoic acid (n=24), linked, unsubstituted ⇌ 24 UDP + Myristoyllipoteichoic acid (n=24), linked, N-acetyl-D-glucosamine  (cytosol)
   Genes: CLOST_RS10705 and CLOST_RS06835

178. 2-Methylpropanoyl-CoA:oxygen 2,3-oxidoreductase, EC 1.3.99.2
   O2 + 2 Isobutyryl-CoA → 2 H2O + 2 Methacrylyl-CoA  (cytosol)
   Genes: CLOST_RS05865

179. isotetradecanoyl-lipoteichoic acid synthesis (n=24), linked, N-acetylglucosamine substituted, EC 2.7.8.-
   24 UDP-N-acetylglucosamine + Isotetradecanoyllipoteichoic acid (n=24), linked, unsubstituted ⇌ 24 UDP + Isotetradecanoyllipoteichoic acid (n=24), linked, N-acetyl-D-glucosamine  (cytosol)
   Genes: CLOST_RS10705 and CLOST_RS06835

180. 10-methyl-undecanoyl-ACP:malonyl-[acyl-carrier-protein] C-acyltransferase (decarboxylating), EC 2.3.1.0
   Malonyl-acyl-carrierprotein- + 10-methyl-undecanoyl-ACP → CO2 + ACP + 12-methyl-3-oxo-tridecanoyl-ACP  (cytosol)
   Genes: CLOST_RS04720 and CLOST_RS04695

181. 12-methyl-3-oxo-tridecanoyl-ACP:NADP+ oxidoreductase, EC 1.1.1.0
   NADPH + H+ + 12-methyl-3-oxo-tridecanoyl-ACP ⇌ NADP + 12-methyl-3-hydroxy-tridecanoyl-ACP  (cytosol)
   Genes: CLOST_RS04715 and CLOST_RS04005 and CLOST_RS01140

182. 2-octaprenylphenol hydroxylase
   O2 + 2 2-Octaprenylphenol → 2 2-Octaprenyl-6-hydroxyphenol  (cytosol)

183. rxn12008, EC 2.5.1.-
   Isopentenyldiphosphate + all-trans-Heptaprenyl diphosphate → PPi + H+ + Farnesylfarnesylgeraniol  (cytosol)
   KEGG R05611

184. menaquinone biosynthesis protein-related, EC 2.5.1.64, 4.1.1.71, 4.1.3.-
   2-Oxoglutarate + H+ + Isochorismate → CO2 + Pyruvate + SHCHC  (cytosol)

185. CDP-glycerol:poly(glycerophosphate) glycerophosphotransferase, EC 2.7.8.12
   45 CDPglycerol + N-Acetyl-beta-D-mannosaminyl-1,4-N-acetyl-D- glucosaminyldiphosphoundecaprenol → 45 CMP + 45 H+ + Prenol-45n teichoic acid  (cytosol)

186. Poly(glycerol-phosphate) alpha-glucosyltransferase, EC 2.4.1.52
   45 UDP-glucose + Prenol-45n teichoic acid → 45 UDP + Prenol-45n teichoic acid-glucose substituted  (cytosol)

187. D-alanine-poly(phosphoribitol) ligase, EC 6.1.1.13
   45 ATP + 45 D-Alanine + Prenol-45n teichoic acid → 45 PPi + 45 AMP + 90 H+ + Prenol-45n teichoic acid-alanine substituted  (cytosol)

188. Adenosine 3',5'-bisphosphate 3'-phosphohydrolase, EC 3.1.3.7
   H2O + Adenosine 3-5-bisphosphate → Phosphate + AMP  (cytosol)
   KEGG R00188

189. 2-octaprenyl-6-methoxyphenol hydroxylase
   O2 + 2-Octaprenyl-6-methoxyphenol → H2O + 2-Octaprenyl-6-methoxy-1,4-benzoquinone  (cytosol)

190. S-(5-deoxy-D-ribos-5-yl)-L-homocysteine homocysteine-lyase, EC 4.4.1.21
   H2O + S-Ribosylhomocysteine → D-Ribose + Homocysteine  (cytosol)

191. anteisoheptadecanoyl-UDP-glucosyltransferase (monoglucosyl)
   UDP-glucose + 1,2-Dianteisoheptadecanoyl-sn-glycerol → UDP + Monoglucosyl-1,2 dianteisoheptadecanoylglycerol  (cytosol)

192. anteisoheptadecanoyl-UDP-glucosyltransferase (diglucosyl)
   UDP-glucose + Monoglucosyl-1,2 dianteisoheptadecanoylglycerol → UDP + Diglucosyl-1,2 dianteisoheptadecanoylglycerol  (cytosol)

193. anteisoheptadecanoyl-lipoteichoic acid synthesis (n=24), linked, unsubstituted, EC 2.7.8.12
   24 CDPglycerol + Diglucosyl-1,2 dianteisoheptadecanoylglycerol → 24 CMP + 24 H+ + Anteisoheptadecanoyllipoteichoic acid (n=24), linked, unsubstituted  (cytosol)

194. anteisoheptadecanoyl-lipoteichoic acid synthesis (n=24), linked, N-acetylglucosamine substituted, EC 2.7.8.-
   24 UDP-N-acetylglucosamine + Anteisoheptadecanoyllipoteichoic acid (n=24), linked, unsubstituted ⇌ 24 UDP + Anteisoheptadecanoyllipoteichoic acid (n=24), linked, N-acetyl-D-glucosamine  (cytosol)
   Genes: CLOST_RS10705 and CLOST_RS06835

195. anteisoheptadecanoyl-lipoteichoic acid synthesis (n=24), unlinked, D-alanine substituted
   24 ATP + 24 D-Alanine + Anteisoheptadecanoyllipoteichoic acid (n=24), linked, unsubstituted → 24 PPi + 24 AMP + 48 H+ + Anteisoheptadecanoyllipoteichoic acid (n=24), linked, D-alanine substituted  (cytosol)

196. anteisoheptadecanoyl-lipoteichoic acid synthesis (n=24), linked, glucose substituted, EC 2.4.1.52
   24 UDP-glucose + Anteisoheptadecanoyllipoteichoic acid (n=24), linked, unsubstituted → 24 UDP + Anteisoheptadecanoyllipoteichoic acid (n=24), linked, glucose substituted  (cytosol)

197. TECA4S
   H2O + 30 UDP-glucose + 30 UDP-N-acetyl-D-galactosamine → 30 UDP + 30 H+ + 30 UMP + tcam  (cytosol)

198. isoheptadecanoyl-UDP-glucosyltransferase (monoglucosyl)
   UDP-glucose + 1,2-Diisoheptadecanoyl-sn-glycerol → UDP + Monoglucosyl-1,2 diisoheptadecanoylglycerol  (cytosol)

199. isoheptadecanoyl-UDP-glucosyltransferase (diglucosyl)
   UDP-glucose + Monoglucosyl-1,2 diisoheptadecanoylglycerol → UDP + Diglucosyl-1,2 diisoheptadecanoylglycerol  (cytosol)

200. isoheptadecanoyl-lipoteichoic acid synthesis (n=24), linked, unsubstituted, EC 2.7.8.12
   24 CDPglycerol + Diglucosyl-1,2 diisoheptadecanoylglycerol → 24 CMP + 24 H+ + Isoheptadecanoyllipoteichoic acid (n=24), linked, unsubstituted  (cytosol)

201. isoheptadecanoyl-lipoteichoic acid synthesis (n=24), linked, N-acetylglucosamine substituted, EC 2.7.8.-
   24 UDP-N-acetylglucosamine + Isoheptadecanoyllipoteichoic acid (n=24), linked, unsubstituted ⇌ 24 UDP + Isoheptadecanoyllipoteichoic acid (n=24), linked, N-acetyl-D-glucosamine  (cytosol)
   Genes: CLOST_RS10705 and CLOST_RS06835

202. isoheptadecanoyl-lipoteichoic acid synthesis (n=24), unlinked, D-alanine substituted
   24 ATP + 24 D-Alanine + Isoheptadecanoyllipoteichoic acid (n=24), linked, unsubstituted → 24 PPi + 24 AMP + 48 H+ + Isoheptadecanoyllipoteichoic acid (n=24), linked, D-alanine substituted  (cytosol)

203. isoheptadecanoyl-lipoteichoic acid synthesis (n=24), linked, glucose substituted, EC 2.4.1.52
   24 UDP-glucose + Isoheptadecanoyllipoteichoic acid (n=24), linked, unsubstituted → 24 UDP + Isoheptadecanoyllipoteichoic acid (n=24), linked, glucose substituted  (cytosol)

204. stearoyl-UDP-glucosyltransferase (monoglucosyl)
   UDP-glucose + 1,2-Diacyl-sn-glycerol dioctadecanoyl → UDP + Monoglucosyl-1,2 distearoylglycerol  (cytosol)

205. stearoyl-UDP-glucosyltransferase (diglucosyl)
   UDP-glucose + Monoglucosyl-1,2 distearoylglycerol → UDP + Diglucosyl-1,2 distearoylglycerol  (cytosol)

206. stearoyl-lipoteichoic acid synthesis (n=24), linked, unsubstituted, EC 2.7.8.12
   24 CDPglycerol + Diglucosyl-1,2 distearoylglycerol → 24 CMP + 24 H+ + Stearoyllipoteichoic acid (n=24), linked, unsubstituted  (cytosol)

207. stearoyl-lipoteichoic acid synthesis (n=24), linked, N-acetylglucosamine substituted, EC 2.7.8.-
   24 UDP-N-acetylglucosamine + Stearoyllipoteichoic acid (n=24), linked, unsubstituted ⇌ 24 UDP + Stearoyllipoteichoic acid (n=24), linked, N-acetyl-D-glucosamine  (cytosol)
   Genes: CLOST_RS10705 and CLOST_RS06835

208. stearoyl-lipoteichoic acid synthesis (n=24), unlinked, D-alanine substituted
   24 ATP + 24 D-Alanine + Stearoyllipoteichoic acid (n=24), linked, unsubstituted → 24 PPi + 24 AMP + 48 H+ + Stearoyllipoteichoic acid (n=24), linked, D-alanine substituted  (cytosol)

209. stearoyl-lipoteichoic acid synthesis (n=24), linked, glucose substituted, EC 2.4.1.52
   24 UDP-glucose + Stearoyllipoteichoic acid (n=24), linked, unsubstituted → 24 UDP + Stearoyllipoteichoic acid (n=24), linked, glucose substituted  (cytosol)

210. S-Adenosyl-L-methionine hydrolase, EC 3.3.1.2
   H+ + 5-Methylthioadenosine + L-Homoserine → H2O + S-Adenosyl-L-methionine  (cytosol)
   KEGG R00175

211. peptide-methionine:thioredoxin-disulfide S-oxidoreductase, EC 1.8.4.12
   H2O + trdox + Peptide-L-methionine ⇌ trdrd + Peptide-L-methionine (R)-S-oxide  (cytosol)
   Genes: CLOST_RS12435
   KEGG R07607

212. hydrogen peroxide reductase (thioredoxin), EC 1.11.1.-
   H2O2 + trdrd → 2 H2O + trdox  (cytosol)
   Genes: CLOST_RS09100 and CLOST_RS05745

213. acetyl-phosphate ammonia:thioredoxin disulfide oxidoreductase(glycine-forming), EC 1.21.4.2
   H2O + NH3 + Acetylphosphate + trdox → Phosphate + Glycine + H+ + trdrd  (cytosol)
   KEGG R07226